A KEGG organism pathway
Organism: Helicobacter pylori 908 (Prokaryotes > Bacteria > Campylobacterota > Helicobacter)
Genes are placed on KEGG's reference pathway by orthology. The organism may not use every step.

Reaction sequence 1:
(1) ADP => dADP. dADP + Thioredoxin disulfide + H2O <=> Thioredoxin + ADP (R02017, EC 1.17.4.1). Catalysed by ribonucleoside-diphosphate reductase alpha chain: hp908_0689; ribonucleoside-diphosphate reductase beta chain: nrdA (hp908_1082).
(2) dADP <=> dATP. ATP + dADP <=> ADP + dATP (R01137, EC 2.7.4.6). Catalysed by nucleoside-diphosphate kinase: ndk (hp908_0207).
(3) New starting compound: GDP => dGDP. dGDP + Thioredoxin disulfide + H2O <=> GDP + Thioredoxin (R02019, EC 1.17.4.1). Catalysed by ribonucleoside-diphosphate reductase alpha chain: hp908_0689; ribonucleoside-diphosphate reductase beta chain: nrdA.
(4) dGDP <=> dGTP. ATP + dGDP <=> ADP + dGTP (R01857, EC 2.7.4.6). Catalysed by nucleoside-diphosphate kinase: ndk.
(5) New starting compound: CDP => dCDP. dCDP + Thioredoxin disulfide + H2O <=> Thioredoxin + CDP (R02024, EC 1.17.4.1). Catalysed by ribonucleoside-diphosphate reductase alpha chain: hp908_0689; ribonucleoside-diphosphate reductase beta chain: nrdA.
(6) dCDP <=> dCTP. ATP + dCDP <=> ADP + dCTP (R02326, EC 2.7.4.6). Catalysed by nucleoside-diphosphate kinase: ndk.
(7) New starting compound: UDP <=> dUDP. dUDP + Thioredoxin disulfide + H2O <=> Thioredoxin + UDP (R02018, EC 1.17.4.1). Catalysed by ribonucleoside-diphosphate reductase alpha chain: hp908_0689; ribonucleoside-diphosphate reductase beta chain: nrdA.
(8) dUDP <=> dUTP. ATP + dUDP <=> ADP + dUTP (R02331, EC 2.7.4.6). Catalysed by nucleoside-diphosphate kinase: ndk.

Reaction sequence 2:
(1) UDP <=> dUDP. Reaction R02018 (hp908_0689, nrdA), as in step 7 of reaction sequence 1.
(2) dUDP <=> dUTP. Reaction R02331 (ndk), as in step 8 of reaction sequence 1.
(3) dUTP => dUMP. dUTP + H2O <=> dUMP + Diphosphate (R02100, EC 3.6.1.23). Catalysed by dUTP diphosphatase: dut (hp908_0876).
(4) dUMP => dTMP. 5,10-Methylenetetrahydrofolate + dUMP + NADPH + H+ <=> Tetrahydrofolate + dTMP + NADP+ (R06613, EC 2.1.1.148). Catalysed by thymidylate synthase (FAD): thyX (hp908_1519).
(5) dTMP => dTDP. ATP + dTMP <=> ADP + dTDP (R02094, EC 2.7.4.9). Catalysed by dTMP kinase: tmk (hp908_1458).
(6) dTDP <=> dTTP. ATP + dTDP <=> ADP + dTTP (R02093, EC 2.7.4.6). Catalysed by nucleoside-diphosphate kinase: ndk.

Reaction sequence 3:
(1) IMP => Xanthosine 5'-phosphate. IMP + NAD+ + H2O <=> Xanthosine 5'-phosphate + NADH + H+ (R01130, EC 1.1.1.205). Catalysed by IMP dehydrogenase: guaB (hp908_0845).
(2) Xanthosine 5'-phosphate => GMP. ATP + Xanthosine 5'-phosphate + Ammonia <=> AMP + Diphosphate + GMP (R01230, EC 6.3.5.2). Catalysed by GMP synthase (glutamine-hydrolysing): guaA (hp908_1033). Alternatively: ATP + Xanthosine 5'-phosphate + L-Glutamine + H2O <=> AMP + Diphosphate + GMP + L-Glutamate (R01231, EC 6.3.5.2). Catalysed by GMP synthase (glutamine-hydrolysing): guaA.
(3) GMP <=> GDP. ATP + GMP <=> ADP + GDP (R00332, EC 2.7.4.8). Catalysed by guanylate kinase: gmk (hp908_0335).
(4) GDP <=> GTP. ATP + GDP <=> ADP + GTP (R00330, EC 2.7.4.6). Catalysed by nucleoside-diphosphate kinase: ndk.

Reaction sequence 4:
(1) UMP <=> UDP. ATP + UMP <=> ADP + UDP (R00158, EC 2.7.4.22). Catalysed by uridylate kinase: pyrH (hp908_0792).
(2) UDP <=> UTP. ATP + UDP <=> ADP + UTP (R00156, EC 2.7.4.6). Catalysed by nucleoside-diphosphate kinase: ndk.
(3) UTP => CTP. ATP + UTP + Ammonia <=> ADP + Orthophosphate + CTP (R00571, EC 6.3.4.2). Catalysed by CTP synthase: pyrG (hp908_0357). Alternatively: ATP + UTP + L-Glutamine + H2O <=> ADP + Orthophosphate + CTP + L-Glutamate (R00573, EC 6.3.4.2). Catalysed by CTP synthase: pyrG.
(4) CTP <=> CDP. ATP + CDP <=> ADP + CTP (R00570, EC 2.7.4.6). Catalysed by nucleoside-diphosphate kinase: ndk.

Reaction sequence 5:
(1) IMP => N6-(1,2-Dicarboxyethyl)-AMP. GTP + IMP + L-Aspartate <=> GDP + Orthophosphate + N6-(1,2-Dicarboxyethyl)-AMP (R01135, EC 6.3.4.4). Catalysed by adenylosuccinate synthase: purA (hp908_0267).
(2) N6-(1,2-Dicarboxyethyl)-AMP => AMP. N6-(1,2-Dicarboxyethyl)-AMP <=> Fumarate + AMP (R01083, EC 4.3.2.2). Catalysed by adenylosuccinate lyase: purB (hp908_1107).
(3) AMP <=> ADP. ATP + AMP <=> 2 ADP (R00127, EC 2.7.4.3). Catalysed by adenylate kinase: adk (hp908_0627).
(4) ADP <=> ATP. ATP + NDP <=> ADP + Nucleoside triphosphate (R00331, EC 2.7.4.6). Catalysed by nucleoside-diphosphate kinase: ndk.

Reaction sequence 6 (genes listed for only part of it):
(1) GMP => Guanosine. GMP + H2O <=> Guanosine + Orthophosphate (R01227, EC 3.1.3.5). Catalysed by 5'/3'-nucleotidase: surE (hp908_0944).
(2) Guanosine <=> Guanine. Guanosine + Orthophosphate <=> Guanine + alpha-D-Ribose 1-phosphate (R02147, EC 2.4.2.1). Catalysed by purine-nucleoside phosphorylase: deoD (hp908_1179).
(3) Guanine => Xanthine. Reaction R01676. No gene is listed for this step.
(4) Xanthine => Urate. Reaction R02103 or R02107. No gene is listed for this step.

Further reactions:
- IMP => Inosine. IMP + H2O <=> Inosine + Orthophosphate (R01126, EC 3.1.3.5). Catalysed by 5'/3'-nucleotidase: surE.
- AMP => Adenosine. AMP + H2O <=> Adenosine + Orthophosphate (R00183, EC 3.1.3.5). Catalysed by 5'/3'-nucleotidase: surE.
- Inosine <=> Hypoxanthine. Inosine + Orthophosphate <=> Hypoxanthine + alpha-D-Ribose 1-phosphate (R01863, EC 2.4.2.1). Catalysed by purine-nucleoside phosphorylase: deoD.
- Adenine <=> AMP. AMP + Diphosphate <=> Adenine + 5-Phospho-alpha-D-ribose 1-diphosphate (R00190, EC 2.4.2.7). Catalysed by adenine phosphoribosyltransferase: apt (hp908_0579).
- GMP => IMP. IMP + Ammonia + NADP+ <=> GMP + NADPH + H+ (R01134, EC 1.7.1.7). Catalysed by GMP reductase: guaC (hp908_0867).
- dGMP => Deoxyguanosine. dGMP + H2O <=> Deoxyguanosine + Orthophosphate (R01968, EC 3.1.3.5). Catalysed by 5'/3'-nucleotidase: surE.
- Deoxyguanosine <=> Guanine. Deoxyguanosine + Orthophosphate <=> Guanine + 2-Deoxy-D-ribose 1-phosphate (R01969, EC 2.4.2.1). Catalysed by purine-nucleoside phosphorylase: deoD.
- Guanine => GMP. GMP + Diphosphate <=> Guanine + 5-Phospho-alpha-D-ribose 1-diphosphate (R01229, EC 2.4.2.22). Catalysed by xanthine phosphoribosyltransferase: gpt (hp908_0747).
- dGMP <=> dGDP. ATP + dGMP <=> ADP + dGDP (R02090, EC 2.7.4.8). Catalysed by guanylate kinase: gmk.
- UMP => Uridine. UMP + H2O <=> Uridine + Orthophosphate (R00963, EC 3.1.3.5). Catalysed by 5'/3'-nucleotidase: surE.
- CMP => Cytidine. CMP + H2O <=> Cytidine + Orthophosphate (R00511, EC 3.1.3.5). Catalysed by 5'/3'-nucleotidase: surE.
- dUMP => dUDP. ATP + dUMP <=> ADP + dUDP (R02098, EC 2.7.4.9). Catalysed by dTMP kinase: tmk.
- dUMP => Deoxyuridine. dUMP + H2O <=> Deoxyuridine + Orthophosphate (R02102, EC 3.1.3.5). Catalysed by 5'/3'-nucleotidase: surE.
- dCMP => Deoxycytidine. dCMP + H2O <=> Deoxycytidine + Orthophosphate (R01664, EC 3.1.3.5). Catalysed by 5'/3'-nucleotidase: surE.
- dCTP => dUTP. dCTP + H2O <=> dUTP + Ammonia (R02325, EC 3.5.4.13). Catalysed by dCTP deaminase: dcd (hp908_1075).
- dTMP => Thymidine. dTMP + H2O <=> Thymidine + Orthophosphate (R01569, EC 3.1.3.5). Catalysed by 5'/3'-nucleotidase: surE.
- dTTP => dTMP. dTTP + H2O <=> dTMP + Diphosphate (R11323, EC 3.6.1.-). Catalysed by nucleoside triphosphate pyrophosphatase: hp908_1242.
- Adenosine <=> Adenine. Adenosine + Orthophosphate <=> Adenine + alpha-D-Ribose 1-phosphate (R01561, EC 2.4.2.1). Catalysed by purine-nucleoside phosphorylase: deoD.
- Xanthine => Xanthosine 5'-phosphate. Xanthosine 5'-phosphate + Diphosphate <=> Xanthine + 5-Phospho-alpha-D-ribose 1-diphosphate (R02142, EC 2.4.2.22). Catalysed by xanthine phosphoribosyltransferase: gpt.
- Xanthosine 5'-phosphate => Xanthosine. Xanthosine 5'-phosphate + H2O <=> Xanthosine + Orthophosphate (R02719, EC 3.1.3.5). Catalysed by 5'/3'-nucleotidase: surE.
- Xanthosine <=> Xanthine. Xanthosine + Orthophosphate <=> Xanthine + alpha-D-Ribose 1-phosphate (R02297, EC 2.4.2.1). Catalysed by purine-nucleoside phosphorylase: deoD.
- UTP => UMP. UTP + H2O <=> UMP + Diphosphate (R00662, EC 3.6.1.-). Catalysed by nucleoside triphosphate pyrophosphatase: hp908_1242.
- CTP => CMP. CTP + H2O <=> CMP + Diphosphate (R00515, EC 3.6.1.-). Catalysed by nucleoside triphosphate pyrophosphatase: hp908_1242.
- dIDP <=> dITP. ATP + dIDP <=> ADP + dITP (R03530, EC 2.7.4.6). Catalysed by nucleoside-diphosphate kinase: ndk.
- 2'-Deoxyinosine 5'-phosphate => Deoxyinosine. 2'-Deoxyinosine 5'-phosphate + H2O <=> Deoxyinosine + Orthophosphate (R12958, EC 3.1.3.5). Catalysed by 5'/3'-nucleotidase: surE.
- Deoxyinosine <=> Hypoxanthine. Deoxyinosine + Orthophosphate <=> Hypoxanthine + 2-Deoxy-D-ribose 1-phosphate (R02748, EC 2.4.2.1). Catalysed by purine-nucleoside phosphorylase: deoD.
- IDP <=> ITP. ATP + IDP <=> ADP + ITP (R00722, EC 2.7.4.6). Catalysed by nucleoside-diphosphate kinase: ndk.
- dAMP <=> dADP. ATP + dAMP <=> ADP + dADP (R01547, EC 2.7.4.3). Catalysed by adenylate kinase: adk.
- dAMP => Deoxyadenosine. dAMP + H2O <=> Deoxyadenosine + Orthophosphate (R02088, EC 3.1.3.5). Catalysed by 5'/3'-nucleotidase: surE.
- Deoxyadenosine <=> Adenine. Deoxyadenosine + Orthophosphate <=> Adenine + 2-Deoxy-D-ribose 1-phosphate (R02557, EC 2.4.2.1). Catalysed by purine-nucleoside phosphorylase: deoD.

This pathway is Nucleotide metabolism - Helicobacter pylori 908.
KEGG pathway hpi01232
Class: Pathway map

Modules complete in this genome:
- Adenine ribonucleotide biosynthesis, IMP => ADP,ATP (M00049)
- Guanine ribonucleotide biosynthesis, IMP => GDP,GTP (M00050)
- Pyrimidine ribonucleotide biosynthesis, UMP => UDP/UTP,CDP/CTP (M00052)
- Deoxyribonucleotide biosynthesis, ADP/GDP/CDP/UDP => dATP/dGTP/dCTP/dUTP (M00053)
- Pyrimidine deoxyribonucleotide biosynthesis, UDP => dTTP (M00938)
